Pathway: Starch and sucrose metabolism - Achromobacter sp. AONIH1
KEGG pathway achr00500
Organism: Achromobacter sp. AONIH1 (Prokaryotes > Bacteria > Betaproteobacteria > Achromobacter)
Derived from the reference map by orthology, which does not show that the pathway is active here.
Class: Metabolism > Carbohydrate metabolism

Reactions
- D-Glucose 1-phosphate => UDP-glucose. UTP + D-Glucose 1-phosphate <=> Diphosphate + UDP-glucose (R00289, EC 2.7.7.9). Catalysed by UTP--glucose-1-phosphate uridylyltransferase: galU (C2U31_09830).
- D-Glucose 1-phosphate <=> D-Glucose 6-phosphate (R08639, EC 5.4.2.2). Catalysed by phosphomannomutase / phosphoglucomutase: C2U31_26050, C2U31_00235.
- D-Glucose 6-phosphate <=> D-Fructose 6-phosphate (R00771, EC 5.3.1.9). Catalysed by glucose-6-phosphate isomerase: C2U31_26045, C2U31_00240.
- Cellobiose => 6-Phospho-beta-D-glucosyl-(1,4)-D-glucose. Protein N(pi)-phospho-L-histidine + Cellobiose <=> Protein histidine + 6-Phospho-beta-D-glucosyl-(1,4)-D-glucose (R11172, EC 2.7.1.205). Catalysed by cellobiose PTS system EIIC component: C2U31_29345.
